Pathway: Metabolic pathways - Thioclava electrotropha (part 6 of 9)
KEGG pathway tec01100
Organism: Thioclava electrotropha (Prokaryotes > Bacteria > Alphaproteobacteria > Thioclava)
Projected from a reference pathway through KEGG orthologs, so not all of it need apply to this organism.

## Further reactions
  Oxaloacetate <=> L-Aspartate. L-Aspartate + 2-Oxoglutarate <=> Oxaloacetate + L-Glutamate (R00355, EC 2.6.1.1). Catalysed by aspartate aminotransferase: AKL02_014435; aspartate aminotransferase: AKL02_001425.
  Glycine <=> 5-Aminolevulinate. Succinyl-CoA + Glycine <=> 5-Aminolevulinate + CoA + CO2 (R00830, EC 2.3.1.37). Catalysed by 5-aminolevulinate synthase: hemA (AKL02_012065).
  N-Acetyl-L-citrulline <=> L-Citrulline. N-Acetyl-L-citrulline + H2O <=> Acetate + L-Citrulline (R09107, EC 3.5.1.16). Catalysed by acetylornithine deacetylase: argE, AKL02_016745.
  Anthraniloyl-CoA <=> 2-Methylquinolin-4-ol. Anthraniloyl-CoA + 2 Malonyl-CoA <=> 2-Methylquinolin-4-ol + 3 CO2 + 3 CoA (R12049, EC 2.3.1.-). Catalysed by acyl carrier protein: AKL02_004570, AKL02_008085, AKL02_011695.
  Indoleglycerol phosphate <=> Indole. Indoleglycerol phosphate <=> Indole + D-Glyceraldehyde 3-phosphate (R02340, EC 4.2.1.20). Catalysed by tryptophan synthase alpha chain: AKL02_016655; tryptophan synthase beta chain: trpB.
  Acetate <=> Acetyl phosphate. ATP + Acetate <=> ADP + Acetyl phosphate (R00315, EC 2.7.2.1). Catalysed by acetate kinase: AKL02_013165.
  Acetate <=> Acetyl-CoA. ATP + Acetate + CoA <=> AMP + Diphosphate + Acetyl-CoA (R00235, EC 6.2.1.1). Catalysed by acetyl-CoA synthetase: acsA (AKL02_004555), AKL02_011465, acs (AKL02_016510).
  2-Aminomuconate semialdehyde <=> 2-Aminomuconate. 2-Aminomuconate semialdehyde + NAD+ + H2O <=> 2-Aminomuconate + H+ + NADH (R03889, EC 1.2.1.32). Catalysed by aminomuconate-semialdehyde/2-hydroxymuconate-6-semialdehyde dehydrogenase: AKL02_008250.
  5,10-Methylenetetrahydrofolate <=> 5-Methyltetrahydrofolate. 5-Methyltetrahydrofolate + NAD+ <=> 5,10-Methylenetetrahydrofolate + NADH + H+ (R07168, EC 1.5.1.54). Catalysed by methylenetetrahydrofolate reductase (NADH): AKL02_011070, metF (AKL02_017475).
  Thiamin monophosphate <=> Thiamine. Thiamin monophosphate + H2O <=> Thiamine + Orthophosphate (R02135, EC 3.1.3.100). Catalysed by ribosome biogenesis GTPase / thiamine phosphate phosphatase: rsgA (AKL02_015120).
  Thiamine <=> Thiamin diphosphate. ATP + Thiamine <=> AMP + Thiamin diphosphate (R00619, EC 2.7.6.2). Catalysed by thiamine pyrophosphokinase: AKL02_006080.
  2-trans,6-trans-Farnesal <=> Farnesoic acid. 2-trans,6-trans-Farnesal + NAD+ + H2O <=> Farnesoic acid + NADH + H+ (R08146, EC 1.2.1.3). Catalysed by aldehyde dehydrogenase (NAD+): AKL02_001860, AKL02_006145, AKL02_014110, AKL02_018940.
  (S)-Malate <=> Glyoxylate. (S)-Malate + CoA <=> Acetyl-CoA + H2O + Glyoxylate (R00472, EC 2.3.3.9). Catalysed by malate synthase: AKL02_012610.
  Dethiobiotin <=> Biotin. Dethiobiotin + Sulfur donor + 2 S-Adenosyl-L-methionine + 2 e- + 2 H+ <=> Biotin + 2 L-Methionine + 2 5'-Deoxyadenosine (R01078, EC 2.8.1.6). Catalysed by biotin synthase: bioB (AKL02_008660).
  5-Hydroxyisourate <=> 5-Hydroxy-2-oxo-4-ureido-2,5-dihydro-1H-imidazole-5-carboxylate. 5-Hydroxyisourate + H2O <=> 5-Hydroxy-2-oxo-4-ureido-2,5-dihydro-1H-imidazole-5-carboxylate (R06601, EC 3.5.2.17). Catalysed by 5-hydroxyisourate hydrolase: uraH (AKL02_006495).
  (S)-Allantoin <=> Allantoate. (S)-Allantoin + H2O <=> Allantoate (R02425, EC 3.5.2.5). Catalysed by allantoinase: puuE (AKL02_001690).
  Maleic acid <=> Fumarate (R01087, EC 5.2.1.1). Catalysed by maleate isomerase: AKL02_019740.
  L-Threonine <=> 2-Oxobutanoate. L-Threonine <=> 2-Oxobutanoate + Ammonia (R00996, EC 4.3.1.19). Catalysed by threonine dehydratase: ilvA.
  7,8-Dihydroneopterin 3'-triphosphate <=> 6-Pyruvoyltetrahydropterin. 7,8-Dihydroneopterin 3'-triphosphate <=> 6-Pyruvoyltetrahydropterin + Triphosphate (R04286, EC 4.2.3.12). Catalysed by 6-pyruvoyltetrahydropterin/6-carboxytetrahydropterin synthase: queD.
  UDP-N-acetyl-alpha-D-glucosamine <=> UDP-N-acetyl-3-(1-carboxyvinyl)-D-glucosamine. Phosphoenolpyruvate + UDP-N-acetyl-alpha-D-glucosamine <=> UDP-N-acetyl-3-(1-carboxyvinyl)-D-glucosamine + Orthophosphate (R00660, EC 2.5.1.7). Catalysed by UDP-N-acetylglucosamine 1-carboxyvinyltransferase: murA (AKL02_003080).
  Ammonia <=> L-Glutamine. ATP + L-Glutamate + Ammonia <=> ADP + Orthophosphate + L-Glutamine (R00253, EC 6.3.1.2). Catalysed by glutamine synthetase: AKL02_000205, AKL02_004235, AKL02_005755, glnA (AKL02_011720), AKL02_016200.
  (2R)-3-Sulfolactate <=> 3-Sulfopyruvate. (2R)-3-Sulfolactate + NAD+ <=> 3-Sulfopyruvate + NADH + H+ (R07136, EC 1.1.1.37). Catalysed by malate dehydrogenase: AKL02_002845, mdh.
  L-Arginine <=> L-Ornithine + Urea. L-Arginine + H2O <=> L-Ornithine + Urea (R00551, EC 3.5.3.1). Catalysed by arginase: rocF (AKL02_013745).
  L-Tyrosine <=> 3-(4-Hydroxyphenyl)pyruvate. L-Tyrosine + 2-Oxoglutarate <=> 3-(4-Hydroxyphenyl)pyruvate + L-Glutamate (R00734, EC 2.6.1.1, 2.6.1.9). Catalysed by aspartate aminotransferase: AKL02_014435; aspartate aminotransferase: AKL02_001425; histidinol-phosphate aminotransferase: AKL02_012105, AKL02_017510.
  3-Oxopropanoate <=> Acetyl-CoA. 3-Oxopropanoate + CoA + NAD+ <=> Acetyl-CoA + CO2 + NADH + H+ (R00705, EC 1.2.1.18, 1.2.1.27). Catalysed by malonate-semialdehyde dehydrogenase (acetylating) / methylmalonate-semialdehyde dehydrogenase: AKL02_007390.
  3-Oxopropanoate <=> Acetyl-CoA. 3-Oxopropanoate + CoA + NADP+ <=> Acetyl-CoA + CO2 + NADPH + H+ (R00706, EC 1.2.1.18). Catalysed by malonate-semialdehyde dehydrogenase (acetylating) / methylmalonate-semialdehyde dehydrogenase: AKL02_007390.
  O-Phospho-L-homoserine <=> L-Threonine. O-Phospho-L-homoserine + H2O <=> L-Threonine + Orthophosphate (R01466, EC 4.2.3.1). Catalysed by threonine synthase: AKL02_002585.
  Trimethylamine <=> 2-(Methylthio)ethanesulfonate. Trimethylamine + Coenzyme M <=> 2-(Methylthio)ethanesulfonate + Dimethylamine (R09124, EC 2.1.1.250). Catalysed by trimethylamine---corrinoid protein Co-methyltransferase: AKL02_009940.
  D-Galacturonate <=> D-Tagaturonate (R01983, EC 5.3.1.12). Catalysed by glucuronate isomerase: uxaC.
  Acetoacetate <=> (R)-3-Hydroxybutanoate. (R)-3-Hydroxybutanoate + NAD+ <=> Acetoacetate + NADH + H+ (R01361, EC 1.1.1.30). Catalysed by 3-hydroxybutyrate dehydrogenase: AKL02_008350, AKL02_009465, AKL02_010240.
  3-Aminopropanal <=> beta-Alanine. 3-Aminopropanal + NAD+ + H2O <=> beta-Alanine + NADH + H+ (R00904, EC 1.2.1.3). Catalysed by aldehyde dehydrogenase (NAD+): AKL02_001860, AKL02_006145, AKL02_014110, AKL02_018940.
  S,S-Dimethyl-beta-propiothetin <=> Dimethyl sulfide + Acrylic acid (R02574, EC 4.4.1.3). Catalysed by dimethylpropiothetin dethiomethylase: AKL02_009210.
  1D-myo-Inositol 3-phosphate <=> myo-Inositol. 1D-myo-Inositol 3-phosphate + H2O <=> myo-Inositol + Orthophosphate (R01187, EC 3.1.3.25). Catalysed by myo-inositol-1(or 4)-monophosphatase: AKL02_017465, AKL02_020035.
  gamma-L-Glutamylputrescine <=> gamma-Glutamyl-gamma-aminobutyraldehyde. gamma-L-Glutamylputrescine + H2O + Oxygen <=> gamma-Glutamyl-gamma-aminobutyraldehyde + Ammonia + Hydrogen peroxide (R07415, EC 1.4.3.-). Catalysed by gamma-glutamylputrescine oxidase: AKL02_013755, AKL02_016205.
  6-Phospho-D-gluconate <=> 2-Dehydro-3-deoxy-6-phospho-D-gluconate. 6-Phospho-D-gluconate <=> 2-Dehydro-3-deoxy-6-phospho-D-gluconate + H2O (R02036, EC 4.2.1.12). Catalysed by phosphogluconate dehydratase: AKL02_013460.
  1-Acyl-sn-glycerol 3-phosphate <=> Phosphatidate. Phosphatidate + CoA <=> 1-Acyl-sn-glycerol 3-phosphate + Acyl-CoA (R02241, EC 2.3.1.51). Catalysed by 1-acyl-sn-glycerol-3-phosphate acyltransferase: AKL02_008725.
  2,5-Dioxopentanoate <=> 2-Oxoglutarate. 2,5-Dioxopentanoate + NADP+ + H2O <=> 2-Oxoglutarate + NADPH + H+ (R00264, EC 1.2.1.26, 1.2.1.3). Catalysed by aldehyde dehydrogenase (NAD+): AKL02_001860, AKL02_006145, AKL02_014110, AKL02_018940; 2,5-dioxopentanoate dehydrogenase: AKL02_003685, AKL02_014735.
  (S)-1-Pyrroline-5-carboxylate <=> L-Proline. L-Proline + NAD+ <=> (S)-1-Pyrroline-5-carboxylate + NADH + H+ (R01248, EC 1.5.1.2). Catalysed by pyrroline-5-carboxylate reductase: AKL02_005675, AKL02_014375, AKL02_020930.
  Prephenate <=> 3-(4-Hydroxyphenyl)pyruvate. Prephenate + NAD+ <=> 3-(4-Hydroxyphenyl)pyruvate + CO2 + NADH + H+ (R01728, EC 1.3.1.12). Catalysed by cyclohexadieny/prephenate dehydrogenase: AKL02_012100.
  L-Arogenate <=> L-Tyrosine. L-Arogenate + NAD+ <=> L-Tyrosine + CO2 + NADH + H+ (R00732, EC 1.3.1.43). Catalysed by cyclohexadieny/prephenate dehydrogenase: AKL02_012100.
  L-Arogenate <=> L-Phenylalanine. L-Arogenate <=> L-Phenylalanine + H2O + CO2 (R00691, EC 4.2.1.51). Catalysed by prephenate dehydratase: AKL02_006335.
  Betaine <=> N,N-Dimethylglycine. Betaine + L-Homocysteine <=> N,N-Dimethylglycine + L-Methionine (R02821, EC 2.1.1.5). Catalysed by betaine-homocysteine S-methyltransferase: AKL02_008645.
  6-Dehydro-D-glucose <=> D-Glucose. D-Glucose + NADP+ <=> 6-Dehydro-D-glucose + NADPH + H+ (R12997, EC 1.1.1.432). Catalysed by 6-dehydroglucose reductase: AKL02_003940, AKL02_008445.
  N-Acylsphingosine <=> Glucosylceramide. UDP-glucose + N-Acylsphingosine <=> UDP + Glucosylceramide (R01497, EC 2.4.1.80). Catalysed by ceramide glucosyltransferase: AKL02_006485.
  Nitrate <=> Nitrite. Nitrate + Hydroquinone <=> Nitrite + Quinone + H2O (R09497, EC 1.7.5.1). Catalysed by nitrate reductase / nitrite oxidoreductase, alpha subunit: AKL02_017615; nitrate reductase / nitrite oxidoreductase, beta subunit: narH; nitrate reductase gamma subunit: narI.
  Thiosulfate <=> Tetrathionate. 2 Thiosulfate + 2 Ferricytochrome c <=> Tetrathionate + 2 Ferrocytochrome c (R00029, EC 1.8.2.2). Catalysed by thiosulfate dehydrogenase: AKL02_011395.
  UDP-glucuronate <=> UDP-D-galacturonate (R01385, EC 5.1.3.6). Catalysed by UDP-glucuronate 4-epimerase: AKL02_002750.
  Hexadecanoic acid <=> Palmitoyl-CoA. ATP + Hexadecanoic acid + CoA <=> AMP + Palmitoyl-CoA + Diphosphate (R01280, EC 6.2.1.3). Catalysed by long-chain-fatty-acid---CoA ligase: AKL02_001240.
  Ubiquinone + NADH + H+ => Ubiquinol + NAD+. Ubiquinone + NADH + H+ + 4 H+ <=> Ubiquinol + NAD+ + 4 H+ (R11945, EC 7.1.1.2). Catalysed by NADH-quinone oxidoreductase subunit A: AKL02_007195; NADH-quinone oxidoreductase subunit B: AKL02_007200; NADH-quinone oxidoreductase subunit C: AKL02_007205; NADH-quinone oxidoreductase subunit D: AKL02_007210; NADH-quinone oxidoreductase subunit E: AKL02_007215; NADH-quinone oxidoreductase subunit F: nuoF (AKL02_007230); NADH-quinone oxidoreductase subunit G: AKL02_007245; NADH-quinone oxidoreductase subunit H: nuoH (AKL02_007255); NADH-quinone oxidoreductase subunit I: nuoI (AKL02_007260); NADH-quinone oxidoreductase subunit J: AKL02_007270; NADH-quinone oxidoreductase subunit K: nuoK (AKL02_007275); NADH-quinone oxidoreductase subunit L: nuoL (AKL02_007280); NADH-quinone oxidoreductase subunit M: AKL02_007285; NADH-quinone oxidoreductase subunit N: nuoN (AKL02_007290).
  D-Ribose 5-phosphate <=> 5-Phospho-alpha-D-ribose 1-diphosphate. ATP + D-Ribose 5-phosphate <=> AMP + 5-Phospho-alpha-D-ribose 1-diphosphate (R01049, EC 2.7.6.1). Catalysed by ribose-phosphate pyrophosphokinase: AKL02_006210.
  Thiosulfate <=> Sulfate. Thiosulfate + 5 H2O + 8 Ferricytochrome c <=> 2 Sulfate + 8 Ferrocytochrome c + 10 H+ (R10151). Catalysed by L-cysteine S-thiosulfotransferase: soxA (AKL02_013815); L-cysteine S-thiosulfotransferase: soxX (AKL02_013830); S-sulfosulfanyl-L-cysteine sulfohydrolase: soxB (AKL02_013810); sulfane dehydrogenase subunit SoxC: soxC (AKL02_013805); sulfur-oxidizing protein SoxY: soxY (AKL02_013825); sulfur-oxidizing protein SoxZ: soxZ (AKL02_013820); S-disulfanyl-L-cysteine oxidoreductase SoxD: AKL02_013800.
  2-Oxoadipate <=> Glutaryl-CoA. 2-Oxoadipate + CoA + NAD+ <=> Glutaryl-CoA + CO2 + NADH + H+ (R01933, EC 1.2.1.-). Catalysed by dihydrolipoyl dehydrogenase: lpdA, AKL02_006470; 2-oxoglutarate dehydrogenase E2 component (dihydrolipoamide succinyltransferase): odhB.
  3-Dehydroshikimate <=> 3,4-Dihydroxybenzoate. 3-Dehydroshikimate <=> 3,4-Dihydroxybenzoate + H2O (R01627, EC 4.2.1.118). Catalysed by 3-dehydroshikimate dehydratase: AKL02_012915.
  Malonyl-[acyl-carrier protein] + Hexadecanoyl-[acp] <=> 3-Oxostearoyl-[acp]. Hexadecanoyl-[acp] + Malonyl-[acyl-carrier protein] <=> 3-Oxostearoyl-[acp] + Acyl-carrier protein + CO2 (R07762, EC 2.3.1.179, 2.3.1.41). Catalysed by 3-oxoacyl-[acyl-carrier-protein] synthase I: fabB; 3-oxoacyl-[acyl-carrier-protein] synthase II: fabF.
  3-Oxostearoyl-[acp] <=> (3R)-3-Hydroxyoctadecanoyl-[acyl-carrier protein]. 3-Oxostearoyl-[acp] + NADPH + H+ <=> (3R)-3-Hydroxyoctadecanoyl-[acyl-carrier protein] + NADP+ (R07763, EC 1.1.1.100). Catalysed by 3-oxoacyl-[acyl-carrier protein] reductase: AKL02_001855, AKL02_009460, fabG, AKL02_014660, AKL02_017860.
  (3R)-3-Hydroxyoctadecanoyl-[acyl-carrier protein] <=> (2E)-Octadecenoyl-[acp]. (3R)-3-Hydroxyoctadecanoyl-[acyl-carrier protein] <=> (2E)-Octadecenoyl-[acp] + H2O (R07764, EC 2.3.1.-, 4.2.1.-). Catalysed by 3-hydroxyacyl-[acyl-carrier-protein] dehydratase: fabZ.
  (2E)-Octadecenoyl-[acp] <=> Octadecanoyl-[acyl-carrier protein]. (2E)-Octadecenoyl-[acp] + NADH + H+ <=> Octadecanoyl-[acyl-carrier protein] + NAD+ (R07765, EC 1.3.1.9). Catalysed by enoyl-[acyl-carrier protein] reductase I: fabI, AKL02_014370.
  Retinol <=> Retinal. Retinol + NAD+ <=> Retinal + NADH + H+ (R02124, EC 1.1.1.1). Catalysed by S-(hydroxymethyl)glutathione dehydrogenase / alcohol dehydrogenase: AKL02_013980.
  CoA <=> Acyl-carrier protein. CoA + Apo-[acyl-carrier protein] <=> Adenosine 3',5'-bisphosphate + Acyl-carrier protein (R01625, EC 2.7.8.7). Catalysed by holo-[acyl-carrier protein] synthase: AKL02_018845.
  Pantetheine 4'-phosphate <=> Dephospho-CoA. Dephospho-CoA + H2O <=> Pantetheine 4'-phosphate + AMP (R03036, EC 3.6.1.9). Catalysed by nucleoside triphosphate diphosphatase: mazG (AKL02_010105).
  Butanoyl-CoA <=> Acetoacetyl-CoA. Butanoyl-CoA + Acetoacetate <=> Butanoic acid + Acetoacetyl-CoA (R01365, EC 2.8.3.9). Catalysed by acetate CoA/acetoacetate CoA-transferase alpha subunit: AKL02_016755.
  Acetoacetyl-CoA <=> Acetoacetate. Succinyl-CoA + Acetoacetate <=> Succinate + Acetoacetyl-CoA (R00410, EC 2.8.3.5). Catalysed by 3-oxoacid CoA-transferase subunit A: AKL02_002535; 3-oxoacid CoA-transferase subunit B: AKL02_002530, AKL02_016750.
  Acetoacetyl-CoA <=> Acetoacetate. Acetoacetyl-CoA + Acetate <=> Acetoacetate + Acetyl-CoA (R01359, EC 2.8.3.8). Catalysed by acetate CoA/acetoacetate CoA-transferase alpha subunit: AKL02_016755.
  Acetoacetyl-CoA <=> (S)-3-Hydroxybutanoyl-CoA. (S)-3-Hydroxybutanoyl-CoA + NADP+ <=> Acetoacetyl-CoA + NADPH + H+ (R01976, EC 1.1.1.157). Catalysed by 3-hydroxybutyryl-CoA dehydrogenase: AKL02_018725.
  (S)-3-Hydroxybutanoyl-CoA <=> (R)-3-Hydroxybutanoyl-CoA (R03276, EC 5.1.2.3). Catalysed by 3-hydroxyacyl-CoA dehydrogenase / enoyl-CoA hydratase / 3-hydroxybutyryl-CoA epimerase: AKL02_001010.
  (R)-3-Hydroxybutanoyl-CoA <=> Poly-beta-hydroxybutyrate. n (R)-3-Hydroxybutanoyl-CoA <=> Poly-beta-hydroxybutyrate + n CoA (R04254, EC 2.3.1.304). Catalysed by poly[(R)-3-hydroxyalkanoate] polymerase subunit PhaC: AKL02_010735, phaC (AKL02_012660).
  Poly-beta-hydroxybutyrate <=> (R)-3-((R)-3-Hydroxybutanoyloxy)butanoate. Poly-beta-hydroxybutyrate + H2O <=> Poly[(R)-3-hydroxybutanoate]x + (R)-3-((R)-3-Hydroxybutanoyloxy)butanoate (R05118, EC 3.1.1.75). Catalysed by poly(3-hydroxybutyrate) depolymerase: phaZ (AKL02_012655).
  3-Oxopropanoate <=> beta-Alanine. L-Alanine + 3-Oxopropanoate <=> Pyruvate + beta-Alanine (R00907, EC 2.6.1.18). Catalysed by beta-alanine--pyruvate transaminase: AKL02_006575.
  3-Oxopropanoate <=> beta-Alanine. beta-Alanine + 2-Oxoglutarate <=> 3-Oxopropanoate + L-Glutamate (R00908, EC 2.6.1.19). Catalysed by 4-aminobutyrate aminotransferase: AKL02_016800.
  Propanoyl-CoA <=> 2-Methylacetoacetyl-CoA. Propanoyl-CoA + Acetyl-CoA <=> CoA + 2-Methylacetoacetyl-CoA (R00927, EC 2.3.1.16). Catalysed by acetyl-CoA acyltransferase: AKL02_016740.
  2-Chloro-3-oxoadipate <=> 2,5-Dichloro-4-oxohex-2-enedioate. 2,5-Dichloro-4-oxohex-2-enedioate + 2 NADH + 2 H+ <=> 2-Chloro-3-oxoadipate + Hydrochloric acid + 2 NAD+ (R06848, EC 1.3.1.32). Catalysed by maleylacetate reductase: AKL02_012965.
  2,5-Dichloro-4-oxohex-2-enedioate <=> 2,5-Dichloro-carboxymethylenebut-2-en-4-olide. 2,5-Dichloro-carboxymethylenebut-2-en-4-olide + H2O <=> 2,5-Dichloro-4-oxohex-2-enedioate (R06835, EC 3.1.1.45). Catalysed by carboxymethylenebutenolidase: AKL02_008390.
  Glyoxylate + L-Aspartate <=> Oxaloacetate + Glycine. Glycine + Oxaloacetate <=> Glyoxylate + L-Aspartate (R00373, EC 2.6.1.35). Catalysed by glycine---oxaloacetate transaminase: AKL02_015700.
  L-Glutamate <=> L-Glutamine. L-Glutamine + H2O <=> L-Glutamate + Ammonia (R00256, EC 3.5.1.2, 6.3.5.5). Catalysed by carbamoyl-phosphate synthase large subunit: carB; carbamoyl-phosphate synthase small subunit: carA; phosphoribosylformylglycinamidine synthase subunit PurQ / glutaminase: purQ.
  L-Glutamate <=> D-Glutamate (R00260, EC 5.1.1.3). Catalysed by glutamate racemase: murI (AKL02_001940).
  2-Oxoglutarate <=> L-Glutamate. 2 L-Glutamate + NADP+ <=> L-Glutamine + 2-Oxoglutarate + NADPH + H+ (R00114, EC 1.4.1.13). Catalysed by glutamate synthase (NADPH) large chain: gltB; glutamate synthase (NADPH) small chain: AKL02_000085.
  L-Glutamate <=> (S)-1-Pyrroline-5-carboxylate. (S)-1-Pyrroline-5-carboxylate + NAD+ + 2 H2O <=> L-Glutamate + NADH + H+ (R00707, EC 1.2.1.88). Catalysed by RHH-type transcriptional regulator, proline utilization regulon repressor / proline dehydrogenase / delta 1-pyrroline-5-carboxylate dehydrogenase: putA.
  Glyoxylate <=> Glycolate. Glycolate + NADP+ <=> Glyoxylate + NADPH + H+ (R00465, EC 1.1.1.79). Catalysed by glyoxylate/hydroxypyruvate reductase: AKL02_015385.
  (4R)-4-Hydroxy-2-oxoglutarate <=> L-erythro-4-Hydroxyglutamate. L-erythro-4-Hydroxyglutamate + 2-Oxoglutarate <=> (4R)-4-Hydroxy-2-oxoglutarate + L-Glutamate (R05052, EC 2.6.1.1). Catalysed by aspartate aminotransferase: AKL02_014435; aspartate aminotransferase: AKL02_001425.
  L-erythro-4-Hydroxyglutamate <=> L-1-Pyrroline-3-hydroxy-5-carboxylate. L-1-Pyrroline-3-hydroxy-5-carboxylate + NAD+ + 2 H2O <=> L-erythro-4-Hydroxyglutamate + NADH + H+ (R04444, EC 1.2.1.88). Catalysed by RHH-type transcriptional regulator, proline utilization regulon repressor / proline dehydrogenase / delta 1-pyrroline-5-carboxylate dehydrogenase: putA.
  L-erythro-4-Hydroxyglutamate <=> L-1-Pyrroline-3-hydroxy-5-carboxylate. L-1-Pyrroline-3-hydroxy-5-carboxylate + NADP+ + 2 H2O <=> L-erythro-4-Hydroxyglutamate + NADPH + H+ (R04445, EC 1.2.1.88). Catalysed by RHH-type transcriptional regulator, proline utilization regulon repressor / proline dehydrogenase / delta 1-pyrroline-5-carboxylate dehydrogenase: putA.
  L-erythro-4-Hydroxyglutamate <=> L-4-Hydroxyglutamate semialdehyde. L-erythro-4-Hydroxyglutamate + NADH + H+ <=> L-4-Hydroxyglutamate semialdehyde + NAD+ + H2O (R05051, EC 1.2.1.88). Catalysed by RHH-type transcriptional regulator, proline utilization regulon repressor / proline dehydrogenase / delta 1-pyrroline-5-carboxylate dehydrogenase: putA.
  (4R)-4-Hydroxy-2-oxoglutarate <=> L-erythro-4-Hydroxyglutamate. D-Aspartate + (4R)-4-Hydroxy-2-oxoglutarate <=> Oxaloacetate + L-erythro-4-Hydroxyglutamate (R05053, EC 2.6.1.21). Catalysed by D-alanine transaminase: AKL02_016900.
  Glyoxylate <=> Glycolate. Glycolate + Acceptor <=> Glyoxylate + Reduced acceptor (R00476, EC 1.1.99.14). Catalysed by glycolate dehydrogenase FAD-linked subunit: AKL02_014080; glycolate dehydrogenase FAD-binding subunit: AKL02_014075; glycolate dehydrogenase iron-sulfur subunit: glcF.
  L-Serine + Glyoxylate <=> Glycine + Hydroxypyruvate. L-Serine + Pyruvate <=> Hydroxypyruvate + L-Alanine (R00585, EC 2.6.1.51). Catalysed by alanine-glyoxylate transaminase / serine-glyoxylate transaminase / serine-pyruvate transaminase: AKL02_015700, AKL02_017520.
  Hydroxypyruvate <=> 2-Hydroxy-3-oxopropanoate (R01394, EC 5.3.1.22). Catalysed by hydroxypyruvate isomerase: AKL02_019495.
  Glycine <=> L-Threonine. L-Threonine <=> Glycine + Acetaldehyde (R00751, EC 4.1.2.48). Catalysed by threonine aldolase: AKL02_007525.
  alpha-Aminopropiononitrile <=> Alanine. alpha-Aminopropiononitrile + 2 H2O <=> Alanine + Ammonia (R03542, EC 3.5.5.1). Catalysed by nitrilase: AKL02_017480.
  gamma-Amino-gamma-cyanobutanoate <=> Glutamate. gamma-Amino-gamma-cyanobutanoate + 2 H2O <=> Glutamate + Ammonia (R01887, EC 3.5.5.1). Catalysed by nitrilase: AKL02_017480.
  Pyruvate <=> (S)-Lactate. (S)-Lactate + 2 Ferricytochrome c <=> Pyruvate + 2 Ferrocytochrome c + 2 H+ (R00196, EC 1.1.2.3). Catalysed by L-lactate dehydrogenase (cytochrome): AKL02_005320.
  Acetate <=> Acetyl adenylate. ATP + Acetate <=> Diphosphate + Acetyl adenylate (R00316, EC 6.2.1.1). Catalysed by acetyl-CoA synthetase: acsA, AKL02_011465, acs.
  Acetyl adenylate <=> Acetyl-CoA. Acetyl adenylate + CoA <=> AMP + Acetyl-CoA (R00236, EC 6.2.1.1). Catalysed by acetyl-CoA synthetase: acsA, AKL02_011465, acs.
  Acetaldehyde <=> Acetate. Acetaldehyde + NAD+ + H2O <=> Acetate + NADH + H+ (R00710, EC 1.2.1.3). Catalysed by aldehyde dehydrogenase (NAD+): AKL02_001860, AKL02_006145, AKL02_014110, AKL02_018940.
  Acetaldehyde <=> Acetate. Acetaldehyde + NADP+ + H2O <=> Acetate + NADPH + H+ (R00711, EC 1.2.1.-). Catalysed by aldehyde dehydrogenase: AKL02_010840.
  alpha-D-Ribose 1,2-cyclic phosphate 5-phosphate <=> D-Ribose 1,5-bisphosphate. alpha-D-Ribose 1,2-cyclic phosphate 5-phosphate + H2O <=> D-Ribose 1,5-bisphosphate (R10205, EC 3.1.4.55). Catalysed by phosphoribosyl 1,2-cyclic phosphate phosphodiesterase: AKL02_014345.
  (S)-Lactate <=> Lactoyl-CoA. Lactoyl-CoA + Propanoate <=> (S)-Lactate + Propanoyl-CoA (R01449, EC 2.8.3.1). Catalysed by propionate CoA-transferase: AKL02_000105.
  Pyruvate <=> (R)-Lactate. (R)-Lactate + 2 Ferricytochrome c <=> Pyruvate + 2 Ferrocytochrome c + 2 H+ (R00197, EC 1.1.2.4). Catalysed by D-lactate dehydrogenase (cytochrome): AKL02_013175.
  Pyruvate <=> Acetyl-CoA. Pyruvate + CoA + NAD+ <=> Acetyl-CoA + CO2 + NADH + H+ (R00209, EC 1.2.1.104). Catalysed by pyruvate dehydrogenase E1 component subunit alpha: pdhA (AKL02_011555); pyruvate dehydrogenase E1 component subunit beta: AKL02_011560; pyruvate dehydrogenase E1 component: AKL02_015095; dihydrolipoyl dehydrogenase: lpdA, AKL02_006470; pyruvate dehydrogenase E2 component (dihydrolipoyllysine-residue acetyltransferase): AKL02_004565, AKL02_011565.
  Pyruvate <=> L-Cysteine. L-Cysteine + H2O <=> Hydrogen sulfide + Pyruvate + Ammonia (R00782, EC 4.4.1.13). Catalysed by cysteine-S-conjugate beta-lyase: AKL02_001360.
  L-Cystine <=> Thiocysteine. L-Cystine + H2O <=> Pyruvate + Ammonia + Thiocysteine (R02408, EC 4.4.1.13). Catalysed by cysteine-S-conjugate beta-lyase: AKL02_001360.
  L-Cysteate <=> 3-Sulfopyruvate. L-Cysteate + 2-Oxoglutarate <=> 3-Sulfopyruvate + L-Glutamate (R02433, EC 2.6.1.1). Catalysed by aspartate aminotransferase: AKL02_014435; aspartate aminotransferase: AKL02_001425.
  Pyruvate <=> D-Alanine. D-Alanine + 2-Oxoglutarate <=> Pyruvate + D-Glutamate (R01148, EC 2.6.1.21). Catalysed by D-alanine transaminase: AKL02_016900.
  D-Alanine <=> D-Alanyl-D-alanine. ATP + 2 D-Alanine <=> ADP + Orthophosphate + D-Alanyl-D-alanine (R01150, EC 6.3.2.4). Catalysed by D-alanine-D-alanine ligase: AKL02_013215.
  Pyruvate <=> D-Alanine. D-Amino acid + Pyruvate <=> 2-Oxo acid + D-Alanine (R01344, EC 2.6.1.21). Catalysed by D-alanine transaminase: AKL02_016900.
  Pyruvate <=> Mercaptopyruvate. Mercaptopyruvate + Thioredoxin <=> Hydrogen sulfide + Pyruvate + Thioredoxin disulfide (R03105, EC 2.8.1.2). Catalysed by thiosulfate/3-mercaptopyruvate sulfurtransferase: sseA (AKL02_001430), AKL02_014160.
  Pyruvate <=> Acetate. Pyruvate + Ubiquinone + H2O <=> Acetate + Ubiquinol + CO2 (R03145, EC 1.2.5.1). Catalysed by pyruvate dehydrogenase (quinone): AKL02_005075.
  3-Sulfinylpyruvate <=> 3-Sulfino-L-alanine. 3-Sulfino-L-alanine + 2-Oxoglutarate <=> 3-Sulfinylpyruvate + L-Glutamate (R02619, EC 2.6.1.1). Catalysed by aspartate aminotransferase: AKL02_014435; aspartate aminotransferase: AKL02_001425.
  L-Cysteine + [Enzyme]-cysteine <=> [Enzyme]-S-sulfanylcysteine. [Enzyme]-cysteine + L-Cysteine <=> [Enzyme]-S-sulfanylcysteine + L-Alanine (R07460, EC 2.8.1.7). Catalysed by cysteine desulfurase: AKL02_010590.
  Taurine <=> Sulfoacetaldehyde. Taurine + Pyruvate <=> Sulfoacetaldehyde + L-Alanine (R05652, EC 2.6.1.77). Catalysed by taurine-pyruvate aminotransferase: AKL02_013105.
  Mercaptopyruvate <=> L-Cysteine. L-Cysteine + 2-Oxoglutarate <=> Mercaptopyruvate + Glutamate (R00896, EC 2.6.1.1). Catalysed by aspartate aminotransferase: AKL02_014435; aspartate aminotransferase: AKL02_001425.
  Phosphoenolpyruvate <=> Pyruvate. Nucleoside triphosphate + Pyruvate <=> NDP + Phosphoenolpyruvate (R02320, EC 2.7.1.40). Catalysed by pyruvate kinase: pyk.
  Oxaloacetate <=> L-Aspartate. L-Aspartate + H2O + Oxygen <=> Oxaloacetate + Ammonia + Hydrogen peroxide (R00357, EC 1.4.3.16). Catalysed by L-aspartate oxidase: AKL02_020300.
  Glyoxylate <=> Glycolate. Glycolate + NAD+ <=> Glyoxylate + NADH + H+ (R00717, EC 1.1.1.26). Catalysed by glyoxylate reductase: AKL02_016100.
  2-Oxoglutarate <=> Succinyl-CoA. 2-Oxoglutarate + CoA + NAD+ <=> Succinyl-CoA + CO2 + NADH + H+ (R08549, EC 1.2.1.105). Catalysed by 2-oxoglutarate dehydrogenase E1 component: AKL02_005485; dihydrolipoyl dehydrogenase: lpdA, AKL02_006470; 2-oxoglutarate dehydrogenase E2 component (dihydrolipoamide succinyltransferase): odhB.
  D-Glutamate <=> D-Glutamine. D-Glutamine + H2O <=> D-Glutamate + Ammonia (R01579, EC 3.5.1.2). Catalysed by phosphoribosylformylglycinamidine synthase subunit PurQ / glutaminase: purQ.
  Long-chain acyl-[acyl-carrier protein] <=> 5'-Methylthioadenosine. Acyl-[acyl-carrier protein] + S-Adenosyl-L-methionine <=> Acyl-carrier protein + 5'-Methylthioadenosine + N-Acyl-L-homoserine lactone (R08940, EC 2.3.1.184). Catalysed by acyl homoserine lactone synthase: AKL02_002795.
  Succinate semialdehyde <=> 2,4-Dihydroxyhept-2-enedioate. Succinate semialdehyde + Pyruvate <=> 2,4-Dihydroxyhept-2-enedioate (R01647, EC 4.1.2.52). Catalysed by 4-hydroxy-2-oxoheptanedioate aldolase: AKL02_020880.
  2-Hydroxy-6-oxoocta-2,4,7-trienoate <=> 3-Vinylcatechol. 3-Vinylcatechol + Oxygen <=> 2-Hydroxy-6-oxoocta-2,4,7-trienoate (R05404, EC 1.13.11.2). Catalysed by catechol 2,3-dioxygenase: AKL02_011190.
  2-Methylprop-2-enoyl-CoA <=> (S)-3-Hydroxyisobutyryl-CoA. 2-Methylprop-2-enoyl-CoA + H2O <=> (S)-3-Hydroxyisobutyryl-CoA (R04224, EC 4.2.1.17). Catalysed by 3-hydroxyacyl-CoA dehydrogenase / enoyl-CoA hydratase / 3-hydroxybutyryl-CoA epimerase: AKL02_001010.
  (S)-3-Hydroxyisobutyrate <=> (S)-Methylmalonate semialdehyde. (S)-3-Hydroxyisobutyrate + NAD+ <=> (S)-Methylmalonate semialdehyde + NADH + H+ (R05066, EC 1.1.1.31). Catalysed by 3-hydroxyisobutyrate dehydrogenase: mmsB (AKL02_007930).
  (S)-Methylmalonate semialdehyde <=> Propanoyl-CoA. (S)-Methylmalonate semialdehyde + CoA + NAD+ <=> Propanoyl-CoA + CO2 + NADH + H+ (R00935, EC 1.2.1.27). Catalysed by malonate-semialdehyde dehydrogenase (acetylating) / methylmalonate-semialdehyde dehydrogenase: AKL02_007390.
  (S)-Methylmalonate semialdehyde <=> Methylmalonate. (S)-Methylmalonate semialdehyde + NAD+ + H2O <=> Methylmalonate + NADH + H+ (R03869, EC 1.2.1.3). Catalysed by aldehyde dehydrogenase (NAD+): AKL02_001860, AKL02_006145, AKL02_014110, AKL02_018940.
  (S)-Methylmalonate semialdehyde <=> L-3-Aminoisobutanoate. L-Alanine + (S)-Methylmalonate semialdehyde <=> Pyruvate + L-3-Aminoisobutanoate (R04187, EC 2.6.1.18). Catalysed by beta-alanine--pyruvate transaminase: AKL02_006575.
  D-Phenylalanine <=> Phenylpyruvate. D-Phenylalanine + H2O + Quinone <=> Phenylpyruvate + Ammonia + Hydroquinone (R01374, EC 1.4.5.1). Catalysed by D-amino-acid dehydrogenase: AKL02_007145.
